One subsystem of E. coli iJR904 (bioasp/meneco-pp), a genome-scale metabolic model of an organism or community that the file does not name: 8 reactions.
The model file names no subsystems; reactions are grouped by the subsystem or pathway that their identifiers have in BiGG, VMH, KEGG or MetaCyc, so a group may be only a fragment of its pathway.

1. Sulfate adenyltransferase, EC 2.7.7.4
   ATP C10H12N5O13P3 + GTP C10H12N5O14P3 + H2O + Sulfate => Diphosphate + Phosphate + GDP C10H12N5O11P2 + Adenosine 5'-phosphosulfate  (cytosol)

2. Adenylyl-sulfate kinase, EC 2.7.1.25
   Adenosine 5'-phosphosulfate + ATP C10H12N5O13P3 => ADP C10H12N5O10P2 + H+ + 3'-Phosphoadenylyl sulfate  (cytosol)

3. Phosphoadenylyl-sulfate reductase (thioredoxin), EC 1.8.4.8
   3'-Phosphoadenylyl sulfate + Reduced thioredoxin => Sulfite + 2 H+ + Oxidized thioredoxin + Adenosine 3',5'-bisphosphate  (cytosol)

4. 3',5'-bisphosphate nucleotidase, EC 3.1.3.7, 3.1.3.97
   H2O + Adenosine 3',5'-bisphosphate => Phosphate + AMP C10H12N5O7P  (cytosol)

5. Sulfite reductase (NADPH2), EC 1.8.1.2
   3 H2O + Hydrogen sulfide + 3 NADP+ <=> Sulfite + 5 H+ + 3 NADPH  (cytosol)

6. Serine O-acetyltransferase, EC 2.3.1.30
   Acetyl-CoA + ser-L <=> O-Acetyl-L-serine + CoA  (cytosol)

7. Cysteine synthase, EC 2.5.1.47, 2.5.1.65
   O-Acetyl-L-serine + Hydrogen sulfide => Acetate + H+ + cys-L  (cytosol)

8. Cysteine Desulfhydrase, EC 4.4.1.1, 4.4.1.28, 4.4.1.8
   cys-L + H2O => Pyruvate + Hydrogen sulfide + Ammonium  (cytosol)

Subsystem: Cysteine Metabolism